AGORA2 Enterococcus faecalis TX4248: ROS detoxification
Organism: Enterococcus faecalis TX4248
3 reactions and 7 genes.

1. Superoxide Dismutase (SPODM), EC 1.15.1.1
   2 H+ + 2 superoxide → Hydrogen peroxide + O2  (cytosol)
   Genes: HMPREF9498_RS07270 or WP_002361201.1
   KEGG R00275; MetaNetX MNXR104498

2. hydrogen peroxide reductase (thioredoxin) (THIORDXi), EC 1.11.1.7
   Hydrogen peroxide + Reduced thioredoxin → 2 H2O + Oxidized thioredoxin  (cytosol)
   Genes: HMPREF9498_RS19115 or WP_002361283.1 or WP_002365483.1
   MetaNetX MNXR84323

3. Hydrogen-Peroxide:Hydrogen-Peroxide Oxidoreductase Ec:1.11.1.6 (r0010)
   2 Hydrogen peroxide → 2 H2O + O2  (cytosol)
   Genes: (HMPREF9498_RS18515 or WP_002365671.1) or (HMPREF9498_RS18515 or WP_002365671.1)
   MetaNetX MNXR1045